# De Novo Triacylglycerol Biosynthesis TG(14:0/20:3(5Z,8Z,11Z)/18:3(9Z,12Z,15Z)) (SMP0151175)

Organism: Bos taurus
Category: Metabolite Pathway / Metabolic
Propagated by homology from SMP0016539

## Reactions among these elements
1. Dihydroxyacetone phosphate + NADH => Glycerol 3-phosphate + NAD; enzyme: Glycerol-3-phosphate dehydrogenase [NAD(+)], cytoplasmic (GPD1)
2. Tetradecanoyl-CoA  + Glycerol 3-phosphate => Coenzyme A + LysoPA(14:0/0:0); enzyme: Glycerol-3-phosphate acyltransferase (GNPAT), glycerol-3-phosphate acyltransferase
3. LysoPA(14:0/0:0) + Meadoyl-CoA => Coenzyme A + PA(14:0/20:3(5Z,8Z,11Z)); enzyme: 1-Acyl-sn-glycerol-3-phosphate acyltransferase (AGPAT1)
4. PA(14:0/20:3(5Z,8Z,11Z)) + Water => DG(14:0/20:3(5Z,8Z,11Z)/0:0) + Phosphate; enzyme: Phosphatidate phosphatase
5. DG(14:0/20:3(5Z,8Z,11Z)/0:0) + α-Linolenoyl-CoA => TG(14:0/20:3(5Z,8Z,11Z)/18:3(9Z,12Z,15Z)) + Coenzyme A; enzyme: Diacylglycerol O-acyltransferase

## Proteins
Glycerol-3-phosphate dehydrogenase [NAD(+)], cytoplasmic (GPD1, Q5EA88)

## Metabolites
Coenzyme A; DG(14:0/20:3(5Z,8Z,11Z)/0:0); Dihydroxyacetone phosphate; Glycerol 3-phosphate; Hydrogen Ion; LysoPA(14:0/0:0); Meadoyl-CoA; NAD; NADH; PA(14:0/20:3(5Z,8Z,11Z)); Phosphate; Tetradecanoyl-CoA ; TG(14:0/20:3(5Z,8Z,11Z)/18:3(9Z,12Z,15Z)); Water; α-Linolenoyl-CoA

## Summary
A triglyceride (TG, triacylglycerol, TAG, or triacylglyceride) is an ester derived from glycerol and three fatty acids. Triglycerides are the main constituents of body fat in humans and other animals, as well as vegetable fat. They are also present in the blood to enable the bidirectional transference of adipose fat and blood glucose from the liver, and are a major component of human skin oils. (Wikipedia) De novo biosynthesis of triglycerides is also known as the phosphatidic acid pathway, and it is mainly associated with the liver and adipose tissue. All membrane-localized enzymes are coloured dark green in the image. First, dihydroxyacetone phosphate (or glycerone phosphate) from glycolysis is used by the cytosolic enzyme glycerol-3-phosphate dehydrogenase [NAD(+)] to synthesize sn-glycerol 3-phosphate. Second, the mitochondrial outer membrane enzyme glycerol-3-phosphate acyltransferase esterifies an acyl-group to the sn-1 position of sn-glycerol 3-phosphate to form 1-acyl-sn-glycerol 3-phosphate (lysophosphatidic acid or LPA). The next three steps are localized to the endoplasmic reticulum membrane. The enzyme 1-acyl-sn-glycerol-3-phosphate acyltransferase converts LPA into phosphatidic acid (1,2-diacyl-sn-glycerol 3-phosphate) by esterifying an acyl-group to the sn-2 position of the glycerol backbone. Next, magnesium-dependent phosphatidate phosphatase catalyzes the conversion of phosphatidic acid into diacylglycerol. Last, the enzyme diacylglycerol O-acyltransferase synthesizes triacylglycerol from diacylglycerol and a fatty acyl-CoA.

## References
PMID 16305752, PMID 16276094, PMID 11860120, PMID 19393038, PMID 11827942, PMID 12077321